One subsystem of AGORA 1.03 Escherichia hermannii NBRC 105704, a genome-scale metabolic model of Escherichia hermannii NBRC 105704: 9 reactions and 16 genes.

- Menaquinol 8 + Phosphoadenosine phosphosulfate -> 2 H+ + Menaquinone 8 + adenosine 3,5-bismonophosphate(4-) + Sulfite in the cytosol. Adenosine phosphosulfate reductase (Menaquinol), encoded by 1115512.3.peg.1483.
- hydrogen cyanide + thiosulfate(2-) <-> H+ + Sulfite + thiocyanate in the cytosol. Thiosulfate Sulfurtransferase, encoded by g.24323.CDS.2600.
- 2-Demethylmenaquinol 8 [cytosol] + Dimethyl sulfoxide [extracellular space] -> 2-Demethylmenaquinone 8 [cytosol] + Dimethyl sulfide [extracellular space] + H2O [extracellular space]. Dimethyl sulfoxide reductase (2-demethylmenaquinone), encoded by (1115512.3.peg.2151 and 1115512.3.peg.2152 and 1115512.3.peg.2153 and 1115512.3.peg.2156) or (1115512.3.peg.967 and 1115512.3.peg.968 and 1115512.3.peg.969).
- Dimethyl sulfoxide [extracellular space] + Menaquinol 8 [cytosol] -> Dimethyl sulfide [extracellular space] + H2O [extracellular space] + Menaquinone 8 [cytosol]. Dimethyl sulfoxide reductase (Menaquinol), encoded by (1115512.3.peg.2151 and 1115512.3.peg.2152 and 1115512.3.peg.2153 and 1115512.3.peg.2156) or (1115512.3.peg.967 and 1115512.3.peg.968 and 1115512.3.peg.969).
- ATP + GTP + H2O + sulfate -> 5-adenylyl sulfate(2-) + GDP + phosphate + Diphosphate in the cytosol. Sulfate adenyltransferase (EC 2.7.7.4), encoded by 1115512.3.peg.1486 or 1115512.3.peg.1487.
- 2-Demethylmenaquinol 8 [cytosol] + Tetrathionate [extracellular space] -> 2-Demethylmenaquinone 8 [cytosol] + 2 H+ [cytosol] + 2 thiosulfate(2-) [extracellular space]. Tetrathionate reductase (2-demethylmenaquinone), encoded by 1115512.3.peg.2160 and 1115512.3.peg.2161 and 1115512.3.peg.2162.
- Menaquinol 8 [cytosol] + Tetrathionate [extracellular space] -> 2 H+ [cytosol] + Menaquinone 8 [cytosol] + 2 thiosulfate(2-) [extracellular space]. Tetrathionate reductase (Menaquinol), encoded by 1115512.3.peg.2160 and 1115512.3.peg.2161 and 1115512.3.peg.2162.
- H2O + Phosphoadenosine phosphosulfate + Reduced thioredoxin -> AMP + 2 H+ + phosphate + Sulfite + Oxidized thioredoxin in the cytosol. AMP,sulfite:thioredoxin-disulfide oxidoreductase(adenosine-5-phosphosulfate-forming), encoded by g.24323.CDS.1464 and unknown gene.
- H+ + NADPH + Oxidized thioredoxin <-> NADP+ + Reduced thioredoxin in the cytosol. Thioredoxin reductase (EC 1.8.1.9), encoded by g.24323.CDS.197.

Genes: 1115512.3.peg.1483, 1115512.3.peg.2151, 1115512.3.peg.2152, 1115512.3.peg.2153, 1115512.3.peg.2156, 1115512.3.peg.967, 1115512.3.peg.968, 1115512.3.peg.969, g.24323.CDS.1464, 1115512.3.peg.1486, 1115512.3.peg.1487, g.24323.CDS.2600, g.24323.CDS.197, 1115512.3.peg.2160, 1115512.3.peg.2161, 1115512.3.peg.2162

Subsystem: Sulfur metabolism